lipid IVA biosynthesis (generic) in an organism or community that the file does not name
Subsystem of ecoli (jotech/gapseq), a genome-scale metabolic model of an organism or community that the file does not name. It holds 6 reactions and 6 genes.

1. (R)-3-Hydroxytetradecanoly-[acyl-carrier-protein]:UDP-N-acetyl-glucosamine 3-O-(3-hydroxytetradecanoyl)transferase (rxn06729_c0), EC 2.3.1.129
   UDP-N-acetylglucosamine + HMA → UDP-3-O-(beta-hydroxymyristoyl)-N-acetylglucosamine + ACP  (cytosol)
   Genes: NP_414723.1

2. UDP-3-O-[(3R)-3-hydroxymyristoyl]-N-acetylglucosamine amidohydrolase (rxn03146_c0), EC 3.5.1.108
   H2O + UDP-3-O-(beta-hydroxymyristoyl)-N-acetylglucosamine ⇌ Acetate + UDP-3-O-(beta-hydroxymyristoyl)-D-glucosamine  (cytosol)
   Genes: NP_414638.1

3. (3R)-3-hydroxymyristoyl-[acyl-carrier protein]:UDP-3-O-[(3R)-3-hydroxymyristoyl]-alpha-D-glucosamine N-acetyltransferase (rxn06723_c0), EC 2.3.1.191
   UDP-3-O-(beta-hydroxymyristoyl)-D-glucosamine + HMA → H+ + UDP-2,3-bis(3-hydroxytetradecanoyl)glucosamine + ACP  (cytosol)
   Genes: NP_414721.1

4. UDP-2,3-bis[(3R)-3-hydroxymyristoyl]-alpha-D-glucosamine 2,3-bis[(3R)-3-hydroxymyristoyl]-beta-D-glucosaminyl 1-phosphate phosphohydrolase (rxn03130_c0), EC 3.6.1.54
   H2O + UDP-2,3-bis(3-hydroxytetradecanoyl)glucosamine → 2 H+ + UMP + Lipid X  (cytosol)
   Genes: NP_415057.1

5. UDP-2,3-bis(3-hydroxytetradecanoyl)glucosamine:2,3-bis-(3-hydroxytetradecanoyl)-alpha-D-glucosaminyl-1-phosphate 2,3-bis(3-hydroxytetradecanoyl)-glucosaminyltransferase (rxn03159_c0), EC 2.4.1.182
   UDP-2,3-bis(3-hydroxytetradecanoyl)glucosamine + Lipid X ⇌ UDP + Lipid A disaccharide  (cytosol)
   Genes: NP_414724.1

6. ATP:2,3,2',3'-tetrakis(3-hydroxytetradecanoyl)-D-glucosaminyl-beta-D-1,6-glucosaminyl-alpha-phosphate 4-O'-phosphotransferase (rxn03181_c0), EC 2.7.1.130
   ATP + Lipid A disaccharide → H+ + ADP + Lipid IV(A)  (cytosol)
   Genes: NP_415435.1

Genes: NP_415057.1, NP_414638.1, NP_414724.1, NP_415435.1, NP_414721.1, NP_414723.1